MegaModel for ASV00588;seqs=31897;samples=216 from 1 members (ModelSEED/MicrobiomeNotebooks): Sulfur metabolism
Organism: an organism or community that the file does not name
3 reactions and 7 genes.
The model file names no subsystems; reactions are grouped by the subsystem or pathway that their identifiers have in BiGG, VMH, KEGG or MetaCyc, so a group may be only a fragment of its pathway.

reaction | equation | compartment | EC | gene rule | PMID
TRDRr: Thioredoxin reductase (EC 1.8.1.9) | H+ + NADPH + Oxidized thioredoxin <=> NADP+ + Reduced thioredoxin | cytosol | 1.8.1.9 | g.1364.peg.2659 | -
TSULST: Thiosulfate thiol sulfurtransferase | 2 Reduced glutathione + thiosulfate(2-) <=> Oxidized glutathione + Hydrogen sulfide + Sulfite | cytosol | - | g.1364.peg.1885 or g.1364.peg.1946 or g.1364.peg.2471 or g.1364.peg.2530 | -
AMPSO3OX: AMP,sulfite:(FAD) oxidoreductase | FAD + AMP + 2 H+ + Sulfite <=> 5-adenylyl sulfate(2-) + FADH2 | cytosol | 1.8.99.2 | g.1364.peg.2850 and g.1364.peg.2853 | -